SRR9220376.asm1 (Gibbons-Lab/2021_microbiome_course_data): Glyoxylate and dicarboxylate metabolism
Organism: an organism or community that the file does not name
4 reactions and 3 genes.
The model file names no subsystems; reactions are grouped by the subsystem or pathway that their identifiers have in BiGG, VMH, KEGG or MetaCyc, so a group may be only a fragment of its pathway.

- 4 Hydroxy 2 oxoglutarate <-> Glyoxylate + Pyruvate in the cytosol. 2-dehydro-3-deoxy-phosphogluconate aldolase (EC 4.1.3.16, 4.1.3.42), no gene assigned.
- Glyoxylate + H2O + NAD+ -> 2 H+ + NADH + Oxalate in the cytosol. Glyoxylate oxidase, encoded by k141_14_132.
- Glyoxylate + L-Serine <-> Glycine + Hydroxypyruvate in the cytosol. Serine-glyoxilate aminotransferase (EC 2.6.1.45), no gene assigned.
- (R)-3-Hydroxybutyryl-CoA <-> Crotonoyl-CoA + H2O in the cytosol. (3R)-3-Hydroxybutanoyl-CoA hydro-lyase (EC 4.2.1.55), encoded by k141_19_55 or k141_19_56.

Genes: k141_14_132, k141_19_55, k141_19_56